Keratan sulfate biosynthesis in an organism or community that the file does not name
Subsystem of workspaceWorkingMsiModel25Aug (franciscozorrilla/Chalmers-iGEM2018), a genome-scale metabolic model of an organism or community that the file does not name. It holds 59 reactions.

1. HMR_7335, EC 2.4.99.6
   CMP-N-acetylneuraminate + l2fn2m2masn -> CMP + keratan sulfate I biosynthesis, precursor 1  (system)

2. HMR_7336
   keratan sulfate I biosynthesis, precursor 1 + UDP-N-acetylglucosamine -> keratan sulfate I biosynthesis, precursor 2 + UDP  (system)

3. HMR_7337
   keratan sulfate I biosynthesis, precursor 2 + UDP-galactose -> keratan sulfate I biosynthesis, precursor 3 + UDP  (system)

4. HMR_7338
   keratan sulfate I biosynthesis, precursor 3 + UDP-N-acetylglucosamine -> keratan sulfate I biosynthesis, precursor 4 + UDP  (system)

5. HMR_7339, EC 2.8.2.-
   keratan sulfate I biosynthesis, precursor 4 + PAPS -> keratan sulfate I biosynthesis, precursor 5 + PAP  (system)

6. HMR_7340
   keratan sulfate I biosynthesis, precursor 5 + UDP-galactose -> keratan sulfate I biosynthesis, precursor 6 + UDP  (system)

7. HMR_7341
   keratan sulfate I biosynthesis, precursor 6 + UDP-N-acetylglucosamine -> keratan sulfate I biosynthesis, precursor 7 + UDP  (system)

8. HMR_7342, EC 2.8.2.-
   keratan sulfate I biosynthesis, precursor 7 + PAPS -> keratan sulfate I biosynthesis, precursor 8 + PAP  (system)

9. HMR_7343
   keratan sulfate I biosynthesis, precursor 8 + UDP-galactose -> keratan sulfate I biosynthesis, precursor 9 + UDP  (system)

10. HMR_7344
   keratan sulfate I biosynthesis, precursor 9 + UDP-N-acetylglucosamine -> keratan sulfate I biosynthesis, precursor 10 + UDP  (system)

11. HMR_7345, EC 2.8.2.-
   keratan sulfate I biosynthesis, precursor 10 + PAPS -> keratan sulfate I biosynthesis, precursor 11 + PAP  (system)

12. HMR_7346
   keratan sulfate I biosynthesis, precursor 11 + UDP-galactose -> keratan sulfate I biosynthesis, precursor 12 + UDP  (system)

13. HMR_7347
   keratan sulfate I biosynthesis, precursor 12 + UDP-N-acetylglucosamine -> keratan sulfate I biosynthesis, precursor 13 + UDP  (system)

14. HMR_7348, EC 2.8.2.-
   keratan sulfate I biosynthesis, precursor 13 + PAPS -> keratan sulfate I biosynthesis, precursor 14 + PAP  (system)

15. HMR_7349
   keratan sulfate I biosynthesis, precursor 14 + UDP-galactose -> keratan sulfate I biosynthesis, precursor 15 + UDP  (system)

16. HMR_7350
   keratan sulfate I biosynthesis, precursor 15 + UDP-N-acetylglucosamine -> keratan sulfate I biosynthesis, precursor 16 + UDP  (system)

17. HMR_7351, EC 2.8.2.-
   keratan sulfate I biosynthesis, precursor 16 + PAPS -> keratan sulfate I biosynthesis, precursor 17 + PAP  (system)

18. HMR_7352
   keratan sulfate I biosynthesis, precursor 17 + UDP-galactose -> keratan sulfate I biosynthesis, precursor 18 + UDP  (system)

19. HMR_7353
   keratan sulfate I biosynthesis, precursor 18 + UDP-N-acetylglucosamine -> keratan sulfate I biosynthesis, precursor 19 + UDP  (system)

20. HMR_7354, EC 2.8.2.-
   keratan sulfate I biosynthesis, precursor 19 + PAPS -> keratan sulfate I biosynthesis, precursor 20 + PAP  (system)

21. HMR_7355
   keratan sulfate I biosynthesis, precursor 20 + UDP-galactose -> keratan sulfate I biosynthesis, precursor 21 + UDP  (system)

22. HMR_7356
   keratan sulfate I biosynthesis, precursor 21 + UDP-N-acetylglucosamine -> keratan sulfate I biosynthesis, precursor 22 + UDP  (system)

23. HMR_7357, EC 2.8.2.-
   keratan sulfate I biosynthesis, precursor 22 + PAPS -> keratan sulfate I biosynthesis, precursor 23 + PAP  (system)

24. HMR_7358
   keratan sulfate I biosynthesis, precursor 23 + UDP-galactose -> keratan sulfate I biosynthesis, precursor 24 + UDP  (system)

25. HMR_7359
   keratan sulfate I biosynthesis, precursor 24 + UDP-N-acetylglucosamine -> keratan sulfate I biosynthesis, precursor 25 + UDP  (system)

26. HMR_7360, EC 2.8.2.-
   keratan sulfate I biosynthesis, precursor 25 + PAPS -> keratan sulfate I biosynthesis, precursor 26 + PAP  (system)

27. HMR_7361
   keratan sulfate I biosynthesis, precursor 26 + UDP-galactose -> keratan sulfate I biosynthesis, precursor 27 + UDP  (system)

28. HMR_7362
   keratan sulfate I biosynthesis, precursor 27 + UDP-N-acetylglucosamine -> keratan sulfate I biosynthesis, precursor 28 + UDP  (system)

29. HMR_7363, EC 2.8.2.-
   keratan sulfate I biosynthesis, precursor 28 + PAPS -> keratan sulfate I biosynthesis, precursor 29 + PAP  (system)

30. HMR_7364
   keratan sulfate I biosynthesis, precursor 29 + UDP-galactose -> keratan sulfate I biosynthesis, precursor 30 + UDP  (system)

31. HMR_7365
   keratan sulfate I biosynthesis, precursor 30 + UDP-N-acetylglucosamine -> keratan sulfate I biosynthesis, precursor 31 + UDP  (system)

32. HMR_7366, EC 2.8.2.-
   keratan sulfate I biosynthesis, precursor 31 + PAPS -> keratan sulfate I biosynthesis, precursor 32 + PAP  (system)

33. HMR_7367
   keratan sulfate I biosynthesis, precursor 32 + UDP-galactose -> keratan sulfate I biosynthesis, precursor 33 + UDP  (system)

34. HMR_7368
   keratan sulfate I biosynthesis, precursor 33 + UDP-N-acetylglucosamine -> keratan sulfate I biosynthesis, precursor 34 + UDP  (system)

35. HMR_7369, EC 2.8.2.-
   keratan sulfate I biosynthesis, precursor 34 + PAPS -> keratan sulfate I biosynthesis, precursor 35 + PAP  (system)

36. HMR_7370
   keratan sulfate I biosynthesis, precursor 35 + UDP-galactose -> keratan sulfate I biosynthesis, precursor 36 + UDP  (system)

37. HMR_7371, EC 2.8.2.17, 2.8.2.21
   keratan sulfate I biosynthesis, precursor 36 + PAPS -> keratan sulfate I + PAP  (system)

38. HMR_7442, EC 2.4.99.4
   CMP-N-acetylneuraminate + core 2 -> CMP + keratan sulfate II biosynthesis, precursor 1  (system)

39. HMR_7443
   keratan sulfate II biosynthesis, precursor 1 + UDP-galactose -> keratan sulfate II biosynthesis, precursor 2 + UDP  (system)

40. HMR_7444
   keratan sulfate II biosynthesis, precursor 2 + UDP-N-acetylglucosamine -> keratan sulfate II biosynthesis, precursor 3 + UDP  (system)

41. HMR_7445
   keratan sulfate II biosynthesis, precursor 3 + UDP-galactose -> keratan sulfate II biosynthesis, precursor 4 + UDP  (system)

42. HMR_7446
   keratan sulfate II biosynthesis, precursor 4 + UDP-N-acetylglucosamine -> keratan sulfate II biosynthesis, precursor 5 + UDP  (system)

43. HMR_7447, EC 2.8.2.-
   keratan sulfate II biosynthesis, precursor 5 + PAPS -> keratan sulfate II biosynthesis, precursor 6 + PAP  (system)

44. HMR_7448
   keratan sulfate II biosynthesis, precursor 6 + UDP-galactose -> keratan sulfate II biosynthesis, precursor 7 + UDP  (system)

45. HMR_7449
   keratan sulfate II biosynthesis, precursor 7 + UDP-N-acetylglucosamine -> keratan sulfate II biosynthesis, precursor 8 + UDP  (system)

46. HMR_7450, EC 2.8.2.-
   keratan sulfate II biosynthesis, precursor 8 + PAPS -> keratan sulfate II biosynthesis, precursor 9 + PAP  (system)

47. HMR_7451
   keratan sulfate II biosynthesis, precursor 9 + UDP-galactose -> keratan sulfate II biosynthesis, precursor 10 + UDP  (system)

48. HMR_7452, EC 2.8.2.17, 2.8.2.21
   keratan sulfate II biosynthesis, precursor 10 + PAPS -> keratan sulfate II (core 2-linked) + PAP  (system)

49. HMR_7471
   core 4 + 2 UDP-galactose -> keratan sulfate II (core 4-linked), biosynthesis, precursor 1 + 2 UDP  (system)

50. HMR_7472, EC 2.4.99.4
   CMP-N-acetylneuraminate + keratan sulfate II (core 4-linked), biosynthesis, precursor 1 -> CMP + keratan sulfate II (core 4-linked), biosynthesis, precursor 2  (system)

51. HMR_7473
   keratan sulfate II (core 4-linked), biosynthesis, precursor 2 + UDP-N-acetylglucosamine -> keratan sulfate II (core 4-linked), biosynthesis, precursor 3 + UDP  (system)

52. HMR_7474
   keratan sulfate II (core 4-linked), biosynthesis, precursor 3 + UDP-galactose -> keratan sulfate II (core 4-linked), biosynthesis, precursor 4 + UDP  (system)

53. HMR_7475
   keratan sulfate II (core 4-linked), biosynthesis, precursor 4 + UDP-N-acetylglucosamine -> keratan sulfate II (core 4-linked), biosynthesis, precursor 5 + UDP  (system)

54. HMR_7476, EC 2.8.2.-
   keratan sulfate II (core 4-linked), biosynthesis, precursor 5 + PAPS -> keratan sulfate II (core 4-linked), biosynthesis, precursor 6 + PAP  (system)

55. HMR_7477
   keratan sulfate II (core 4-linked), biosynthesis, precursor 6 + UDP-galactose -> keratan sulfate II (core 4-linked), biosynthesis, precursor 7 + UDP  (system)

56. HMR_7478
   keratan sulfate II (core 4-linked), biosynthesis, precursor 7 + UDP-N-acetylglucosamine -> keratan sulfate II (core 4-linked), biosynthesis, precursor 8 + UDP  (system)

57. HMR_7479, EC 2.8.2.-
   keratan sulfate II (core 4-linked), biosynthesis, precursor 8 + PAPS -> keratan sulfate II (core 4-linked), biosynthesis, precursor 9 + PAP  (system)

58. HMR_7480
   keratan sulfate II (core 4-linked), biosynthesis, precursor 9 + UDP-galactose -> keratan sulfate II (core 4-linked), biosynthesis, precursor 10 + UDP  (system)

59. HMR_7481, EC 2.8.2.17, 2.8.2.21
   keratan sulfate II (core 4-linked), biosynthesis, precursor 10 + PAPS -> keratan sulfate II (core 4-linked) + PAP  (system)